Cardiolipin Biosynthesis CL(14:0/22:5(7Z,10Z,13Z,16Z,19Z)/18:4(6Z,9Z,12Z,15Z)/18:0) (SMP0299250, PW304893)

Organism: Mus musculus
Category: Metabolite Pathway / Metabolic
Propagated by homology from PW222916

Summary:
Cardiolipin (CL) is an important component of the inner mitochondrial membrane where it constitutes about 20% of the total lipid composition. It is essential for the optimal function of numerous enzymes that are involved in mitochondrial energy metabolism (Wikipedia). Cardiolipin biosynthesis occurs mainly in the mitochondria, but there also exists an alternative synthesis route for CDP-diacylglycerol that takes place in the endoplasmic reticulum. This second route may supplement this pathway. All membrane-localized enzymes are coloured dark green in the image. First, dihydroxyacetone phosphate (or glycerone phosphate) from glycolysis is used by the cytosolic enzyme glycerol-3-phosphate dehydrogenase [NAD(+)] to synthesize sn-glycerol 3-phosphate. Second, the mitochondrial outer membrane enzyme glycerol-3-phosphate acyltransferase esterifies an acyl-group to the sn-1 position of sn-glycerol 3-phosphate to form 1-acyl-sn-glycerol 3-phosphate (lysophosphatidic acid or LPA). Third, the enzyme 1-acyl-sn-glycerol-3-phosphate acyltransferase converts LPA into phosphatidic acid (PA or 1,2-diacyl-sn-glycerol 3-phosphate) by esterifying an acyl-group to the sn-2 position of the glycerol backbone. PA is then transferred to the inner mitochondrial membrane to continue cardiolipin synthesis. Fourth, magnesium-dependent phosphatidate cytidylyltransferase catalyzes the conversion of PA into CDP-diacylglycerol. Fifth, CDP-diacylglycerol--glycerol-3-phosphate 3-phosphatidyltransferase synthesizes phosphatidylglycerophosphate (PGP). Sixth, phosphatidylglycerophosphatase and protein-tyrosine phosphatase dephosphorylates PGP to form phosphatidylglycerol (PG). Last, cardiolipin synthase catalyzes the synthesis of cardiolipin by transferring a phosphatidyl group from a second CDP-diacylglycerol to PG. It requires a divalent metal cation cofactor.

Reactions among these elements:
1. Dihydroxyacetone phosphate + NADH => Glycerol 3-phosphate + NAD; catalyst: Glycerol-3-phosphate dehydrogenase [NAD(+)], cytoplasmic (Gpd1)
2. CDP-DG(14:0/18:1(9Z)) + Glycerol 3-phosphate => PGP(14:0/18:1(9Z)) + Cytidine monophosphate; catalyst: CDP-diacylglycerol--glycerol-3-phosphate 3-phosphatidyltransferase, mitochondrial
3. Tetradecanoyl-CoA  + Glycerol 3-phosphate => Coenzyme A + LysoPA(14:0/0:0); catalyst: Glycerol-3-phosphate acyltransferase (Gpam), glycerol-3-phosphate acyltransferase
4. LysoPA(14:0/0:0) + Oleoyl-CoA => Coenzyme A + PA(14:0/18:1(9Z)); catalyst: 1-Acyl-sn-glycerol-3-phosphate acyltransferase epsilon

Proteins:
Glycerol-3-phosphate dehydrogenase [NAD(+)], cytoplasmic (Gpd1, P13707); Glycerol-3-phosphate dehydrogenase [NAD(+)], cytoplasmic (Gpd1, Q5DTS5); 1-Acyl-sn-glycerol-3-phosphate acyltransferase epsilon (Agpat5, Q9D1E8); 1-acyl-sn-glycerol-3-phosphate acyltransferase epsilon (Agpat5, Q8CGN6); Phosphatidate cytidylyltransferase 2 (Cds2, Q99L43); Phosphatidate cytidylyltransferase 2 (Cds2, Q6NSU1); CDP-diacylglycerol--glycerol-3-phosphate 3-phosphatidyltransferase, mitochondrial (Pgs1, Q8BHF7); CDP-diacylglycerol--glycerol-3-phosphate 3-phosphatidyltransferase, mitochondrial (Pgs1, Q8R4R7); Phosphatidylglycerophosphatase and protein-tyrosine phosphatase 1 (Ptpmt1, Q66GT5); Phosphatidylglycerophosphatase and protein-tyrosine phosphatase 1 (Ptpmt1, Q9D622); Glycerol-3-phosphate acyltransferase; Cardiolipin synthase

Genes in the diagram:
Gpam, Crls1

Metabolites:
CDP-DG(14:0/18:1(9Z)); Coenzyme A; Cytidine monophosphate; Cytidine triphosphate; Dihydroxyacetone phosphate; Glycerol 3-phosphate; Hydrogen Ion; LysoPA(14:0/0:0); NAD; NADH; Oleoyl-CoA; PA(14:0/18:1(9Z)); PG(16:0/16:0); PGP(14:0/18:1(9Z)); Phosphate; Pyrophosphate; Tetradecanoyl-CoA ; Water

References:
PMID 3027100, PMID 3755721, PMID 3015943, PMID 1721057, PMID 16682971, PMID 16141072